Pathway: Purine metabolism - Enterococcus faecalis V583
KEGG pathway efa00230
Organism: Enterococcus faecalis V583 (Prokaryotes > Bacteria > Bacilli > Enterococcus)
Projected from a reference pathway through KEGG orthologs, so not all of it need apply to this organism.
Class: Metabolism > Nucleotide metabolism

De novo purine biosynthesis, PRPP + glutamine => IMP (module M00048, complete in this genome)
1. 5-Phospho-alpha-D-ribose 1-diphosphate + L-Glutamine => 5-Phosphoribosylamine. 5-Phosphoribosylamine + Diphosphate + L-Glutamate <=> L-Glutamine + 5-Phospho-alpha-D-ribose 1-diphosphate + H2O (R01072, EC 2.4.2.14). Catalysed by amidophosphoribosyltransferase: purF (EF1781).
2. 5-Phosphoribosylamine => 5'-Phosphoribosylglycinamide. ATP + 5-Phosphoribosylamine + Glycine <=> ADP + Orthophosphate + 5'-Phosphoribosylglycinamide (R04144, EC 6.3.4.13). Catalysed by phosphoribosylamine---glycine ligase: purD (EF1777).
3. 5'-Phosphoribosylglycinamide => 5'-Phosphoribosyl-N-formylglycinamide. 10-Formyltetrahydrofolate + 5'-Phosphoribosylglycinamide <=> Tetrahydrofolate + 5'-Phosphoribosyl-N-formylglycinamide (R04325, EC 2.1.2.2). Catalysed by phosphoribosylglycinamide formyltransferase 1: purN (EF1779).
4. 5'-Phosphoribosyl-N-formylglycinamide => 2-(Formamido)-N1-(5'-phosphoribosyl)acetamidine. ATP + 5'-Phosphoribosyl-N-formylglycinamide + L-Glutamine + H2O <=> ADP + Orthophosphate + 2-(Formamido)-N1-(5'-phosphoribosyl)acetamidine + L-Glutamate (R04463, EC 6.3.5.3). Catalysed by phosphoribosylformylglycinamidine synthase subunit PurS: purS (EF1784); phosphoribosylformylglycinamidine synthase subunit PurQ / glutaminase: purQ (EF1783); phosphoribosylformylglycinamidine synthase subunit PurL: purL (EF1782).
5. 2-(Formamido)-N1-(5'-phosphoribosyl)acetamidine => Aminoimidazole ribotide. ATP + 2-(Formamido)-N1-(5'-phosphoribosyl)acetamidine <=> ADP + Orthophosphate + Aminoimidazole ribotide (R04208, EC 6.3.3.1). Catalysed by phosphoribosylformylglycinamidine cyclo-ligase: purM (EF1780).
6. Aminoimidazole ribotide => 5-Carboxyamino-1-(5-phospho-D-ribosyl)imidazole. ATP + Aminoimidazole ribotide + HCO3- <=> ADP + Orthophosphate + 5-Carboxyamino-1-(5-phospho-D-ribosyl)imidazole (R07404, EC 6.3.4.18). Catalysed by 5-(carboxyamino)imidazole ribonucleotide synthase: purK-1 (EF1786), purK-2 (EF2362).
7. 5-Carboxyamino-1-(5-phospho-D-ribosyl)imidazole <=> 1-(5-Phospho-D-ribosyl)-5-amino-4-imidazolecarboxylate (R07405, EC 5.4.99.18). Catalysed by 5-(carboxyamino)imidazole ribonucleotide mutase: purE (EF1787).
8. 1-(5-Phospho-D-ribosyl)-5-amino-4-imidazolecarboxylate <=> 1-(5'-Phosphoribosyl)-5-amino-4-(N-succinocarboxamide)-imidazole. ATP + 1-(5-Phospho-D-ribosyl)-5-amino-4-imidazolecarboxylate + L-Aspartate <=> ADP + Orthophosphate + 1-(5'-Phosphoribosyl)-5-amino-4-(N-succinocarboxamide)-imidazole (R04591, EC 6.3.2.6). Catalysed by phosphoribosylaminoimidazole-succinocarboxamide synthase: purC (EF1785).
9. 1-(5'-Phosphoribosyl)-5-amino-4-(N-succinocarboxamide)-imidazole <=> 1-(5'-Phosphoribosyl)-5-amino-4-imidazolecarboxamide. 1-(5'-Phosphoribosyl)-5-amino-4-(N-succinocarboxamide)-imidazole <=> Fumarate + 1-(5'-Phosphoribosyl)-5-amino-4-imidazolecarboxamide (R04559, EC 4.3.2.2). Catalysed by adenylosuccinate lyase: purB (EF2361).
10. 1-(5'-Phosphoribosyl)-5-amino-4-imidazolecarboxamide => 1-(5'-Phosphoribosyl)-5-formamido-4-imidazolecarboxamide. 10-Formyltetrahydrofolate + 1-(5'-Phosphoribosyl)-5-amino-4-imidazolecarboxamide <=> Tetrahydrofolate + 1-(5'-Phosphoribosyl)-5-formamido-4-imidazolecarboxamide (R04560, EC 2.1.2.3). Catalysed by phosphoribosylaminoimidazolecarboxamide formyltransferase / IMP cyclohydrolase: purH (EF1778).
11. 1-(5'-Phosphoribosyl)-5-formamido-4-imidazolecarboxamide <=> IMP. IMP + H2O <=> 1-(5'-Phosphoribosyl)-5-formamido-4-imidazolecarboxamide (R01127, EC 3.5.4.10). Catalysed by phosphoribosylaminoimidazolecarboxamide formyltransferase / IMP cyclohydrolase: purH.

Guanine ribonucleotide biosynthesis, IMP => GDP,GTP (module M00050, complete in this genome)
1. IMP => Xanthosine 5'-phosphate. IMP + NAD+ + H2O <=> Xanthosine 5'-phosphate + NADH + H+ (R01130, EC 1.1.1.205). Catalysed by IMP dehydrogenase: guaB (EF3293).
2. Xanthosine 5'-phosphate => GMP. ATP + Xanthosine 5'-phosphate + Ammonia <=> AMP + Diphosphate + GMP (R01230, EC 6.3.5.2). Catalysed by GMP synthase (glutamine-hydrolysing): guaA (EF0167). Alternatively: ATP + Xanthosine 5'-phosphate + L-Glutamine + H2O <=> AMP + Diphosphate + GMP + L-Glutamate (R01231, EC 6.3.5.2). Catalysed by GMP synthase (glutamine-hydrolysing): guaA.
3. GMP <=> GDP. ATP + GMP <=> ADP + GDP (R00332, EC 2.7.4.8). Catalysed by guanylate kinase: gmk-1 (EF2595), gmk-2 (EF3127).
4. GDP <=> GTP. ATP + GDP <=> ADP + GTP (R00330, EC 2.7.4.6). Catalysed by nucleoside-diphosphate kinase: EF1036.

Adenine ribonucleotide biosynthesis, IMP => ADP,ATP (module M00049, complete in this genome)
1. IMP => N6-(1,2-Dicarboxyethyl)-AMP. GTP + IMP + L-Aspartate <=> GDP + Orthophosphate + N6-(1,2-Dicarboxyethyl)-AMP (R01135, EC 6.3.4.4). Catalysed by adenylosuccinate synthase: purA (EF0014).
2. N6-(1,2-Dicarboxyethyl)-AMP => AMP. N6-(1,2-Dicarboxyethyl)-AMP <=> Fumarate + AMP (R01083, EC 4.3.2.2). Catalysed by adenylosuccinate lyase: purB.
3. AMP <=> ADP. ATP + AMP <=> 2 ADP (R00127, EC 2.7.4.3). Catalysed by adenylate kinase: adk (EF0228).
4. ADP <=> ATP. ATP + NDP <=> ADP + Nucleoside triphosphate (R00331, EC 2.7.4.6). Catalysed by nucleoside-diphosphate kinase: EF1036.

Deoxyribonucleotide biosynthesis, ADP/GDP/CDP/UDP => dATP/dGTP/dCTP/dUTP (module M00053, complete in this genome)
1. ADP => dADP. dADP + Thioredoxin disulfide + H2O <=> Thioredoxin + ADP (R02017, EC 1.17.4.1). Catalysed by ribonucleoside-diphosphate reductase alpha chain: nrdE (EF0471); ribonucleoside-diphosphate reductase beta chain: nrdF (EF0470).
2. dADP <=> dATP. ATP + dADP <=> ADP + dATP (R01137, EC 2.7.4.6). Catalysed by nucleoside-diphosphate kinase: EF1036.
3. New starting compound: GDP => dGDP. dGDP + Thioredoxin disulfide + H2O <=> GDP + Thioredoxin (R02019, EC 1.17.4.1). Catalysed by ribonucleoside-diphosphate reductase alpha chain: nrdE; ribonucleoside-diphosphate reductase beta chain: nrdF.
4. dGDP <=> dGTP. ATP + dGDP <=> ADP + dGTP (R01857, EC 2.7.4.6). Catalysed by nucleoside-diphosphate kinase: EF1036.
5. New starting compound: CDP => dCDP. dCDP + Thioredoxin disulfide + H2O <=> Thioredoxin + CDP (R02024, EC 1.17.4.1). Catalysed by ribonucleoside-diphosphate reductase alpha chain: nrdE; ribonucleoside-diphosphate reductase beta chain: nrdF.
6. dCDP => dCTP. ATP + dCDP <=> ADP + dCTP (R02326, EC 2.7.4.6). Catalysed by nucleoside-diphosphate kinase: EF1036.
7. New starting compound: UDP => dUDP. dUDP + Thioredoxin disulfide + H2O <=> Thioredoxin + UDP (R02018, EC 1.17.4.1). Catalysed by ribonucleoside-diphosphate reductase alpha chain: nrdE; ribonucleoside-diphosphate reductase beta chain: nrdF.
8. dUDP => dUTP. ATP + dUDP <=> ADP + dUTP (R02331, EC 2.7.4.6). Catalysed by nucleoside-diphosphate kinase: EF1036.

Guanine ribonucleotide degradation, GMP => Urate (module M00959, partly present)
1. GMP => Guanosine. Reaction R01227. No gene is listed for this step.
2. Guanosine <=> Guanine. Guanosine + Orthophosphate <=> Guanine + alpha-D-Ribose 1-phosphate (R02147, EC 2.4.2.1). Catalysed by purine-nucleoside phosphorylase: deoD-1 (EF0186); purine-nucleoside phosphorylase: deoD-2 (EF0187).
3. Guanine => Xanthine. Guanine + H2O <=> Xanthine + Ammonia (R01676, EC 3.5.4.3). Catalysed by guanine deaminase: EF2431.
4. Xanthine => Urate. Reaction R02103 or R02107. No gene is listed for this step.

Further reactions
* Adenosine => Inosine. Adenosine + H2O <=> Inosine + Ammonia (R01560, EC 3.5.4.4). Catalysed by adenosine deaminase: adD (EF0171).
* Inosine <=> Hypoxanthine. Inosine + Orthophosphate <=> Hypoxanthine + alpha-D-Ribose 1-phosphate (R01863, EC 2.4.2.1). Catalysed by purine-nucleoside phosphorylase: deoD-1; purine-nucleoside phosphorylase: deoD-2.
* (S)-Allantoin <=> Allantoate. (S)-Allantoin + H2O <=> Allantoate (R02425, EC 3.5.2.5). Catalysed by allantoinase: EF2999.
* D-Ribose 5-phosphate => 5-Phospho-alpha-D-ribose 1-diphosphate. ATP + D-Ribose 5-phosphate <=> AMP + 5-Phospho-alpha-D-ribose 1-diphosphate (R01049, EC 2.7.6.1). Catalysed by ribose-phosphate pyrophosphokinase: prsA-1 (EF2073), prsA-2 (EF3163).
* 1-(5'-Phosphoribosyl)-5-amino-4-imidazolecarboxamide <=> 5-Amino-4-imidazolecarboxyamide. 1-(5'-Phosphoribosyl)-5-amino-4-imidazolecarboxamide + Diphosphate <=> 5-Amino-4-imidazolecarboxyamide + 5-Phospho-alpha-D-ribose 1-diphosphate (R04378, EC 2.4.2.7). Catalysed by adenine phosphoribosyltransferase: apt (EF1687).
* Adenine => Hypoxanthine. Adenine + H2O <=> Hypoxanthine + Ammonia (R01244, EC 3.5.4.2). Catalysed by adenine deaminase: ade (EF1222).
* Hypoxanthine => IMP. IMP + Diphosphate <=> Hypoxanthine + 5-Phospho-alpha-D-ribose 1-diphosphate (R01132, EC 2.4.2.8). Catalysed by hypoxanthine phosphoribosyltransferase: hpt (EF0264).
* Adenine <=> Deoxyadenosine. Deoxyadenosine + Orthophosphate <=> Adenine + 2-Deoxy-D-ribose 1-phosphate (R02557, EC 2.4.2.1). Catalysed by purine-nucleoside phosphorylase: deoD-1; purine-nucleoside phosphorylase: deoD-2.
* dAMP <=> dADP. ATP + dAMP <=> ADP + dADP (R01547, EC 2.7.4.3). Catalysed by adenylate kinase: adk.
* Deoxyadenosine => Deoxyinosine. Deoxyadenosine + H2O <=> Deoxyinosine + Ammonia (R02556, EC 3.5.4.4). Catalysed by adenosine deaminase: adD.
* Deoxyinosine <=> Hypoxanthine. Deoxyinosine + Orthophosphate <=> Hypoxanthine + 2-Deoxy-D-ribose 1-phosphate (R02748, EC 2.4.2.1). Catalysed by purine-nucleoside phosphorylase: deoD-1; purine-nucleoside phosphorylase: deoD-2.
* AMP <=> Adenine. AMP + Diphosphate <=> Adenine + 5-Phospho-alpha-D-ribose 1-diphosphate (R00190, EC 2.4.2.7). Catalysed by adenine phosphoribosyltransferase: apt.
* Adenosine <=> Adenine. Adenosine + Orthophosphate <=> Adenine + alpha-D-Ribose 1-phosphate (R01561, EC 2.4.2.1). Catalysed by purine-nucleoside phosphorylase: deoD-1; purine-nucleoside phosphorylase: deoD-2.
* Xanthine => Xanthosine 5'-phosphate. Xanthosine 5'-phosphate + Diphosphate <=> Xanthine + 5-Phospho-alpha-D-ribose 1-diphosphate (R02142, EC 2.4.2.22, 2.4.2.8). Catalysed by hypoxanthine phosphoribosyltransferase: hpt; xanthine phosphoribosyltransferase: xpt (EF2365).
* Xanthosine <=> Xanthine. Xanthosine + Orthophosphate <=> Xanthine + alpha-D-Ribose 1-phosphate (R02297, EC 2.4.2.1). Catalysed by purine-nucleoside phosphorylase: deoD-1; purine-nucleoside phosphorylase: deoD-2.
* Allantoate => (S)-Ureidoglycine. Allantoate + H2O <=> (S)-Ureidoglycine + Ammonia + CO2 (R02423, EC 3.5.3.9). Catalysed by allantoate deiminase: EF2997.
* (S)-Ureidoglycine => (S)-Ureidoglycolate. (S)-Ureidoglycine + H2O <=> (S)-Ureidoglycolate + Ammonia (R05554, EC 3.5.3.26). Catalysed by (S)-ureidoglycine aminohydrolase: EF2996.
* (S)-Ureidoglycolate => Oxalureate. (S)-Ureidoglycolate + NAD+ <=> Oxalureate + NADH + H+ (R02935, EC 1.1.1.350). Catalysed by ureidoglycolate dehydrogenase (NAD+): allD (EF0388).
* Carbamoyl phosphate => HCO3- + Ammonia. ATP + Ammonia + HCO3- <=> ADP + Carbamoyl phosphate + H2O (R00150, EC 2.7.2.2). Catalysed by carbamate kinase: arcC-1 (EF0106), arcC-2 (EF0386), arcC-3 (EF0735), arcC-4 (EF2575).
* (S)-Ureidoglycolate => Oxalureate. (S)-Ureidoglycolate + NADP+ <=> Oxalureate + NADPH + H+ (R02936, EC 1.1.1.154). Catalysed by ureidoglycolate dehydrogenase (NAD+): allD.
* (S)-Ureidoglycine => Glycine + Oxalureate. (S)-Ureidoglycine + Glyoxylate <=> Glycine + Oxalureate (R10908, EC 2.6.1.112). Catalysed by (S)-ureidoglycine---glyoxylate transaminase: EF2994.
* P1,P4-Bis(5'-adenosyl)tetraphosphate => ADP. P1,P4-Bis(5'-adenosyl)tetraphosphate + H2O <=> 2 ADP (R00125, EC 3.6.1.41). Catalysed by bis(5'-nucleosyl)-tetraphosphatase (symmetrical): EF2870.
* ATP => dATP. ATP + Formate <=> dATP + CO2 + H2O (R11634, EC 1.1.98.6). Catalysed by ribonucleoside-triphosphate reductase (formate): nrdD (EF2754).
* GMP => IMP. IMP + Ammonia + NADP+ <=> GMP + NADPH + H+ (R01134, EC 1.7.1.7). Catalysed by GMP reductase: guaC (EF2429).
* Guanine => GMP. GMP + Diphosphate <=> Guanine + 5-Phospho-alpha-D-ribose 1-diphosphate (R01229, EC 2.4.2.22, 2.4.2.8). Catalysed by hypoxanthine phosphoribosyltransferase: hpt; xanthine phosphoribosyltransferase: xpt.
* dGTP => dGMP. dGTP + H2O <=> dGMP + Diphosphate (R01855, EC 3.6.1.-). Catalysed by XTP/dITP diphosphohydrolase: EF3266.
* dGMP <=> dGDP. ATP + dGMP <=> ADP + dGDP (R02090, EC 2.7.4.8). Catalysed by guanylate kinase: gmk-1, gmk-2.
* N6-Succino-2-amino-2'-deoxyadenylate => dZMP. N6-Succino-2-amino-2'-deoxyadenylate <=> dZMP + Fumarate (R12851, EC 4.3.2.2). Catalysed by adenylosuccinate lyase: purB.
* dZMP => dZDP. dZMP + ATP <=> dZDP + ADP (R12852, EC 2.7.4.8). Catalysed by guanylate kinase: gmk-1, gmk-2.
* dZDP => dZTP. dZDP + ATP <=> dZTP + ADP (R12853, EC 2.7.4.6). Catalysed by nucleoside-diphosphate kinase: EF1036.
* Deoxyguanosine <=> Guanine. Deoxyguanosine + Orthophosphate <=> Guanine + 2-Deoxy-D-ribose 1-phosphate (R01969, EC 2.4.2.1). Catalysed by purine-nucleoside phosphorylase: deoD-1; purine-nucleoside phosphorylase: deoD-2.
* dGTP => Deoxyguanosine. dGTP + H2O <=> Deoxyguanosine + Triphosphate (R01856, EC 3.1.5.1). Catalysed by dGTPase: EF1958.
* GTP => Guanosine 3'-diphosphate 5'-triphosphate. ATP + GTP <=> AMP + Guanosine 3'-diphosphate 5'-triphosphate (R00429, EC 2.7.6.5). Catalysed by GTP diphosphokinase / guanosine-3',5'-bis(diphosphate) 3'-diphosphatase: relA (EF1974); GTP pyrophosphokinase: EF2671.
* Guanosine 3',5'-bis(diphosphate) <=> GDP. Guanosine 3',5'-bis(diphosphate) + H2O <=> GDP + Diphosphate (R00336, EC 3.1.7.2). Catalysed by GTP diphosphokinase / guanosine-3',5'-bis(diphosphate) 3'-diphosphatase: relA.
* GTP => dGTP. GTP + Formate <=> dGTP + CO2 + H2O (R11633, EC 1.1.98.6). Catalysed by ribonucleoside-triphosphate reductase (formate): nrdD.
* IDP <=> ITP. ATP + IDP <=> ADP + ITP (R00722, EC 2.7.4.6). Catalysed by nucleoside-diphosphate kinase: EF1036.
* ITP => IMP. ITP + H2O <=> IMP + Diphosphate (R00720, EC 3.6.1.66). Catalysed by XTP/dITP diphosphohydrolase: EF3266.
* ADP-ribose => D-Ribose 5-phosphate. ADP-ribose + H2O <=> AMP + D-Ribose 5-phosphate (R01054, EC 3.6.1.13, 3.6.1.-). Catalysed by ADP-ribose diphosphatase: EF2696.
* alpha-D-Ribose 1-phosphate <=> D-Ribose 5-phosphate (R01057, EC 5.4.2.2, 5.4.2.7). Catalysed by phosphoglucomutase: EF2425; phosphopentomutase: deoB (EF0185).
* XTP => Xanthosine 5'-phosphate. XTP + H2O <=> Xanthosine 5'-phosphate + Diphosphate (R02720, EC 3.6.1.66). Catalysed by XTP/dITP diphosphohydrolase: EF3266.
* dIDP <=> dITP. ATP + dIDP <=> ADP + dITP (R03530, EC 2.7.4.6). Catalysed by nucleoside-diphosphate kinase: EF1036.
* dITP => 2'-Deoxyinosine 5'-phosphate. dITP + H2O <=> 2'-Deoxyinosine 5'-phosphate + Diphosphate (R03531, EC 3.6.1.66). Catalysed by XTP/dITP diphosphohydrolase: EF3266.
* 2',3'-Cyclic AMP => 3'-AMP. 2',3'-Cyclic AMP + H2O <=> 3'-AMP (R03537, EC 3.1.4.16). Catalysed by 2',3'-cyclic-nucleotide 2'-phosphodiesterase / 3'-nucleotidase: EF2902; 2',3'-cyclic-nucleotide 2'-phosphodiesterase: EF3169.
* 3'-AMP => Adenosine. 3'-AMP + H2O <=> Adenosine + Orthophosphate (R01562, EC 3.1.3.6). Catalysed by 2',3'-cyclic-nucleotide 2'-phosphodiesterase / 3'-nucleotidase: EF2902.
* 2',3'-Cyclic GMP => Guanosine 3'-phosphate. 2',3'-Cyclic GMP + H2O <=> Guanosine 3'-phosphate (R05135, EC 3.1.4.16). Catalysed by 2',3'-cyclic-nucleotide 2'-phosphodiesterase / 3'-nucleotidase: EF2902; 2',3'-cyclic-nucleotide 2'-phosphodiesterase: EF3169.
* Guanosine 3'-phosphate => Guanosine. Guanosine 3'-phosphate + H2O <=> Guanosine + Orthophosphate (R02148, EC 3.1.3.6). Catalysed by 2',3'-cyclic-nucleotide 2'-phosphodiesterase / 3'-nucleotidase: EF2902.

Modules complete in this genome
* De novo purine biosynthesis, PRPP + glutamine => IMP (M00048)
* Adenine ribonucleotide biosynthesis, IMP => ADP,ATP (M00049)
* Guanine ribonucleotide biosynthesis, IMP => GDP,GTP (M00050)
* Deoxyribonucleotide biosynthesis, ADP/GDP/CDP/UDP => dATP/dGTP/dCTP/dUTP (M00053)
* PRPP biosynthesis, ribose-5P => PRPP (M00005)
